# Microbial metabolism in diverse environments - Paraburkholderia xenovorans LB400 (part 4 of 4)
KEGG pathway bxe01120
Organism: Paraburkholderia xenovorans LB400 (Prokaryotes > Bacteria > Betaproteobacteria > Paraburkholderia)
Genes are placed on KEGG's reference pathway by orthology. The organism may not use every step.

[Further reactions]
  trans-3-Chloro-2-propene-1-ol <=> trans-3-Chloroallyl aldehyde. trans-3-Chloro-2-propene-1-ol + NAD+ <=> trans-3-Chloroallyl aldehyde + NADH + H+ (R05233, EC 1.1.1.1). Catalysed by alcohol dehydrogenase: Bxe_A1730, Bxe_B1066, Bxe_B2357, Bxe_B2518, Bxe_C1266; S-(hydroxymethyl)glutathione dehydrogenase / alcohol dehydrogenase: flhA; alcohol dehydrogenase, propanol-preferring: Bxe_A1844, Bxe_A1872, Bxe_C0527.
  trans-3-Chloroallyl aldehyde <=> trans-3-Chloroacrylic acid. trans-3-Chloroallyl aldehyde + H2O <=> trans-3-Chloroacrylic acid + 2 H+ (R05237, EC 1.2.1.3). Catalysed by aldehyde dehydrogenase (NAD+): Bxe_A0172, Bxe_A1944, Bxe_A3401, Bxe_A3599, Bxe_B0975, Bxe_B1400, Bxe_B1492, Bxe_B2149, Bxe_B2260, Bxe_B2718, Bxe_C0773, Bxe_C1274.
  cis-3-Chloro-2-propene-1-ol <=> cis-3-Chloroallyl aldehyde. cis-3-Chloro-2-propene-1-ol + NAD+ <=> cis-3-Chloroallyl aldehyde + NADH + H+ (R05234, EC 1.1.1.1). Catalysed by alcohol dehydrogenase: Bxe_A1730, Bxe_B1066, Bxe_B2357, Bxe_B2518, Bxe_C1266; S-(hydroxymethyl)glutathione dehydrogenase / alcohol dehydrogenase: flhA; alcohol dehydrogenase, propanol-preferring: Bxe_A1844, Bxe_A1872, Bxe_C0527.
  cis-3-Chloroallyl aldehyde <=> cis-3-Chloroacrylic acid. cis-3-Chloroallyl aldehyde + H2O <=> cis-3-Chloroacrylic acid + 2 H+ (R05238, EC 1.2.1.3). Catalysed by aldehyde dehydrogenase (NAD+): Bxe_A0172, Bxe_A1944, Bxe_A3401, Bxe_A3599, Bxe_B0975, Bxe_B1400, Bxe_B1492, Bxe_B2149, Bxe_B2260, Bxe_B2718, Bxe_C0773, Bxe_C1274.
  4-Hydroxyphthalate <=> 3-Hydroxybenzoate. 4-Hydroxyphthalate <=> 3-Hydroxybenzoate + CO2 (R05375, EC 4.1.1.55). Catalysed by 4,5-dihydroxyphthalate decarboxylase: Bxe_A2046, Bxe_B2513.
  2-Aminophenol <=> 2-Aminomuconate semialdehyde. 2-Aminophenol + Oxygen <=> 2-Aminomuconate semialdehyde (R05405, EC 1.13.11.74). Catalysed by 2-aminophenol/2-amino-5-chlorophenol 1,6-dioxygenase subunit alpha: amnA (Bxe_A1146); 2-aminophenol/2-amino-5-chlorophenol 1,6-dioxygenase subunit beta: amnB (Bxe_A1145).
  2,4-Dichlorophenoxyacetate <=> 2,4-Dichlorophenol. 2,4-Dichlorophenoxyacetate + 2-Oxoglutarate + Oxygen <=> 2,4-Dichlorophenol + Glyoxylate + Succinate + CO2 (R05419, EC 1.14.11.-). Catalysed by 2,4-dichlorophenoxyacetate dioxygenase: Bxe_B2141, Bxe_B2152, Bxe_B2155, Bxe_B2158.
  3,5-Dichlorocatechol <=> 2,4-Dichloro-cis,cis-muconate. 3,5-Dichlorocatechol + Oxygen <=> 2,4-Dichloro-cis,cis-muconate (R05407, EC 1.13.11.-). Catalysed by chlorocatechol 1,2-dioxygenase: clcA (Bxe_A1130).
  Fluorene <=> Fluoren-9-ol. Fluorene + Oxygen + NADH + H+ <=> Fluoren-9-ol + NAD+ + H2O (R05422, EC 1.14.12.12, 1.14.12.-). Catalysed by naphthalene 1,2-dioxygenase ferredoxin component: Bxe_C0940.
  Fluorene <=> (+)-(3S,4R)-cis-3,4-Dihydroxy-3,4-dihydrofluorene. Fluorene + Oxygen + NADH + H+ <=> (+)-(3S,4R)-cis-3,4-Dihydroxy-3,4-dihydrofluorene + NAD+ (R05423, EC 1.14.12.12). Catalysed by naphthalene 1,2-dioxygenase ferredoxin component: Bxe_C0940.
  Ethylbenzene <=> Styrene. Ethylbenzene <=> Styrene + 2 H+ (R05424, EC 1.14.12.12). Catalysed by naphthalene 1,2-dioxygenase ferredoxin component: Bxe_C0940.
  Phenylacetaldehyde <=> Phenylacetic acid. Phenylacetaldehyde + NAD+ + H2O <=> Phenylacetic acid + NADH + H+ (R02536, EC 1.2.1.39). Catalysed by phenylacetaldehyde dehydrogenase: Bxe_B0108.
  Ethylbenzene <=> (S)-1-Phenylethanol. Ethylbenzene + Oxygen + NADH + H+ <=> (S)-1-Phenylethanol + NAD+ + H2O (R05425, EC 1.14.12.12). Catalysed by naphthalene 1,2-dioxygenase ferredoxin component: Bxe_C0940.
  Acetophenone <=> 2-Hydroxyacetophenone. 2 Acetophenone + Oxygen <=> 2 2-Hydroxyacetophenone (R05427, EC 1.14.12.12). Catalysed by naphthalene 1,2-dioxygenase ferredoxin component: Bxe_C0940.
  Benzoylacetyl-CoA <=> Benzoyl-CoA. Benzoylacetyl-CoA + CoA <=> Benzoyl-CoA + Acetyl-CoA (R05506, EC 2.3.1.16). Catalysed by acetyl-CoA acyltransferase: Bxe_A2273, Bxe_A2764, Bxe_A4036, Bxe_C0597.
  (S)-1-Phenylethanol <=> Acetophenone. (S)-1-Phenylethanol + Oxygen + NADH + H+ <=> Acetophenone + NAD+ + 2 H2O (R05426, EC 1.14.12.12). Catalysed by naphthalene 1,2-dioxygenase ferredoxin component: Bxe_C0940.
  3-(2,3-Dihydroxyphenyl)propanoate <=> 2-Hydroxy-6-oxonona-2,4-diene-1,9-dioate. 3-(2,3-Dihydroxyphenyl)propanoate + Oxygen <=> 2-Hydroxy-6-oxonona-2,4-diene-1,9-dioate (R04376, EC 1.13.11.16). Catalysed by 2,3-dihydroxyphenylpropionate 1,2-dioxygenase: Bxe_B2328.
  3-(3-Hydroxyphenyl)propanoic acid <=> 3-(2,3-Dihydroxyphenyl)propanoate. 3-(3-Hydroxyphenyl)propanoic acid + Oxygen + NADH + H+ <=> 3-(2,3-Dihydroxyphenyl)propanoate + H2O + NAD+ (R06786, EC 1.14.13.127). Catalysed by 3-(3-hydroxy-phenyl)propionate hydroxylase: Bxe_A2727, Bxe_B0428, Bxe_B1226, Bxe_B2329, Bxe_C0990.
  Phenylpropanoate <=> cis-3-(Carboxy-ethyl)-3,5-cyclo-hexadiene-1,2-diol. Phenylpropanoate + Oxygen + NADH + H+ <=> cis-3-(Carboxy-ethyl)-3,5-cyclo-hexadiene-1,2-diol + NAD+ (R06782, EC 1.14.12.19). Catalysed by 3-phenylpropionate/trans-cinnamate dioxygenase ferredoxin reductase component: Bxe_A3591, Bxe_B0185, Bxe_C0579, Bxe_C0951.
  4-Chlorophenoxyacetate <=> 4-Chlorophenol. 4-Chlorophenoxyacetate + 2-Oxoglutarate + Oxygen <=> 4-Chlorophenol + Glyoxylate + Succinate + CO2 (R05493, EC 1.14.11.-). Catalysed by 2,4-dichlorophenoxyacetate dioxygenase: Bxe_B2141, Bxe_B2152, Bxe_B2155, Bxe_B2158.
  4-Chlorocatechol <=> 3-Chloro-cis,cis-muconate. 4-Chlorocatechol + Oxygen <=> 3-Chloro-cis,cis-muconate (R04258, EC 1.13.11.1). Catalysed by catechol 1,2-dioxygenase: catA.
  cis-2-Chloro-4-carboxymethylenebut-2-en-1,4-olide <=> 2-Chloromaleylacetate. cis-2-Chloro-4-carboxymethylenebut-2-en-1,4-olide + H2O <=> 2-Chloromaleylacetate (R05511, EC 3.1.1.45). Catalysed by carboxymethylenebutenolidase: clcD, Bxe_A3568, Bxe_A4330, Bxe_B0274, Bxe_B0548, Bxe_B2832.
  3-Chlorocatechol <=> 2-Chloro-cis,cis-muconate. 3-Chlorocatechol + Oxygen <=> 2-Chloro-cis,cis-muconate (R06839, EC 1.13.11.-). Catalysed by chlorocatechol 1,2-dioxygenase: clcA.
  2-Chloro-cis,cis-muconate <=> trans-4-Carboxymethylenebut-2-en-4-olide. 2-Chloro-cis,cis-muconate <=> trans-4-Carboxymethylenebut-2-en-4-olide + Hydrochloric acid (R06840, EC 5.5.1.7). Catalysed by chloromuconate cycloisomerase: clcB.
  trans-4-Carboxymethylenebut-2-en-4-olide <=> 2-Maleylacetate. trans-4-Carboxymethylenebut-2-en-4-olide + H2O <=> 2-Maleylacetate (R06838, EC 3.1.1.45). Catalysed by carboxymethylenebutenolidase: clcD, Bxe_A3568, Bxe_A4330, Bxe_B0274, Bxe_B0548, Bxe_B2832.
  3-Chlorocatechol <=> 3-Chloro-2-hydroxymuconic semialdehyde. 3-Chlorocatechol + Oxygen <=> 3-Chloro-2-hydroxymuconic semialdehyde (R07827, EC 1.13.11.39). Catalysed by biphenyl-2,3-diol 1,2-dioxygenase: bphC.
  Urea-1-carboxylate <=> CO2. Urea-1-carboxylate + H2O <=> 2 CO2 + 2 Ammonia (R00005, EC 3.5.1.54). Catalysed by allophanate hydrolase: Bxe_B1367, Bxe_B1385.
  Biuret <=> Urea-1-carboxylate. Biuret + H2O <=> Urea-1-carboxylate + Ammonia (R05563, EC 3.5.1.84). Catalysed by biuret amidohydrolase: Bxe_B1371.
  Ferulate <=> Feruloyl-CoA. Ferulate + CoA + ATP <=> Feruloyl-CoA + Products of ATP breakdown (R05744, EC 6.2.1.34). Catalysed by trans-feruloyl-CoA synthase: Bxe_B2723.
  3,4,6-Trichlorocatechol <=> 2,3,5-Trichloro-cis,cis-muconate. 3,4,6-Trichlorocatechol + Oxygen <=> 2,3,5-Trichloro-cis,cis-muconate (R06833, EC 1.13.11.-). Catalysed by chlorocatechol 1,2-dioxygenase: clcA.
  2,3,5-Trichloro-cis,cis-muconate <=> 2,5-Dichloro-carboxymethylenebut-2-en-4-olide. 2,3,5-Trichloro-cis,cis-muconate <=> 2,5-Dichloro-carboxymethylenebut-2-en-4-olide + Hydrochloric acid (R06834, EC 5.5.1.7). Catalysed by chloromuconate cycloisomerase: clcB.
  2,5-Dichloro-carboxymethylenebut-2-en-4-olide <=> 2,5-Dichloro-4-oxohex-2-enedioate. 2,5-Dichloro-carboxymethylenebut-2-en-4-olide + H2O <=> 2,5-Dichloro-4-oxohex-2-enedioate (R06835, EC 3.1.1.45). Catalysed by carboxymethylenebutenolidase: clcD, Bxe_A3568, Bxe_A4330, Bxe_B0274, Bxe_B0548, Bxe_B2832.
  2,5-Dichloro-4-oxohex-2-enedioate <=> 2-Chloro-3-oxoadipate. 2,5-Dichloro-4-oxohex-2-enedioate + 2 NADH + 2 H+ <=> 2-Chloro-3-oxoadipate + Hydrochloric acid + 2 NAD+ (R06848, EC 1.3.1.32). Catalysed by maleylacetate reductase: clcE.
  3,6-Dichlorocatechol <=> 2,5-Dichloro-cis,cis-muconate. 3,6-Dichlorocatechol + Oxygen <=> 2,5-Dichloro-cis,cis-muconate (R05409, EC 1.13.11.-). Catalysed by chlorocatechol 1,2-dioxygenase: clcA.
  4'-Hydroxyacetophenone <=> 4-Hydroxyphenyl acetate. 4'-Hydroxyacetophenone + NADPH + H+ + Oxygen <=> 4-Hydroxyphenyl acetate + NADP+ + H2O (R06892, EC 1.14.13.84). Catalysed by 4-hydroxyacetophenone monooxygenase: Bxe_C0316.
  1-Methylnaphthalene <=> cis-1,2-Dihydroxy-1,2-dihydro-8-methylnaphthalene. 1-Methylnaphthalene + Oxygen + NADH + H+ <=> cis-1,2-Dihydroxy-1,2-dihydro-8-methylnaphthalene + NAD+ (R06909, EC 1.14.12.12). Catalysed by naphthalene 1,2-dioxygenase ferredoxin component: Bxe_C0940.
  1-Hydroxymethylnaphthalene <=> 1-Naphthaldehyde. 1-Hydroxymethylnaphthalene + NAD+ <=> 1-Naphthaldehyde + NADH + H+ (R06917, EC 1.1.1.1). Catalysed by alcohol dehydrogenase: Bxe_A1730, Bxe_B1066, Bxe_B2357, Bxe_B2518, Bxe_C1266; S-(hydroxymethyl)glutathione dehydrogenase / alcohol dehydrogenase: flhA; alcohol dehydrogenase, propanol-preferring: Bxe_A1844, Bxe_A1872, Bxe_C0527.
  (2-Naphthyl)methanol <=> 2-Naphthaldehyde. (2-Naphthyl)methanol + NAD+ <=> 2-Naphthaldehyde + NADH + H+ (R06927, EC 1.1.1.1). Catalysed by alcohol dehydrogenase: Bxe_A1730, Bxe_B1066, Bxe_B2357, Bxe_B2518, Bxe_C1266; S-(hydroxymethyl)glutathione dehydrogenase / alcohol dehydrogenase: flhA; alcohol dehydrogenase, propanol-preferring: Bxe_A1844, Bxe_A1872, Bxe_C0527.
  (2-Naphthyl)methanol <=> cis-1,2-Dihydroxy-1,2-dihydro-7-hydroxymethylnaphthalene. (2-Naphthyl)methanol + Oxygen + NADH + H+ <=> cis-1,2-Dihydroxy-1,2-dihydro-7-hydroxymethylnaphthalene + NAD+ (R06930, EC 1.14.12.12). Catalysed by naphthalene 1,2-dioxygenase ferredoxin component: Bxe_C0940.
  2-Methylnaphthalene <=> cis-1,2-Dihydroxy-1,2-dihydro-7-methylnaphthalene. 2-Methylnaphthalene + Oxygen + NADH + H+ <=> cis-1,2-Dihydroxy-1,2-dihydro-7-methylnaphthalene + NAD+ (R06937, EC 1.14.12.12). Catalysed by naphthalene 1,2-dioxygenase ferredoxin component: Bxe_C0940.
  2-Phenylacetamide <=> Phenylacetic acid. 2-Phenylacetamide + H2O <=> Phenylacetic acid + Ammonia (R02540, EC 3.5.1.4). Catalysed by amidase: Bxe_A2100, Bxe_A4331, Bxe_B1059, Bxe_C1251.
  Phenylacetonitrile <=> Phenylacetic acid. Phenylacetonitrile + 2 H2O <=> Phenylacetic acid + Ammonia (R07855, EC 3.5.5.1). Catalysed by nitrilase: Bxe_A1162, Bxe_A1408.
  (S)-Mandelate <=> alpha-Oxo-benzeneacetic acid. (S)-Mandelate + FMN <=> alpha-Oxo-benzeneacetic acid + Reduced FMN (R07664, EC 1.1.99.31). Catalysed by (S)-mandelate dehydrogenase: Bxe_B0136.
  alpha-Oxo-benzeneacetic acid <=> Benzaldehyde. alpha-Oxo-benzeneacetic acid <=> Benzaldehyde + CO2 (R01764, EC 4.1.1.7). Catalysed by benzoylformate decarboxylase: Bxe_B0137.
  Anthracene <=> Anthracene-cis-1,2-dihydrodiol. Anthracene + Oxygen + NADH + H+ <=> Anthracene-cis-1,2-dihydrodiol + NAD+ (R07704, EC 1.14.12.12). Catalysed by naphthalene 1,2-dioxygenase ferredoxin component: Bxe_C0940.
  Nitrobenzene <=> Catechol. Nitrobenzene + Oxygen + NADH + H+ <=> Catechol + Nitrite + NAD+ (R07706, EC 1.14.12.23). Catalysed by naphthalene 1,2-dioxygenase ferredoxin component: Bxe_C0940.
  Benzonitrile <=> Benzoate. Benzonitrile + 2 H2O <=> Benzoate + Ammonia (R05591, EC 3.5.5.1). Catalysed by nitrilase: Bxe_A1162, Bxe_A1408.
  Benzamide <=> Benzoate. Benzamide + H2O <=> Benzoate + Ammonia (R05590, EC 3.5.1.4). Catalysed by amidase: Bxe_A2100, Bxe_A4331, Bxe_B1059, Bxe_C1251.
  Trinitrotoluene <=> 4-Hydroxylamino-2,6-dinitrotoluene. Trinitrotoluene + 2 NADPH + 2 H+ <=> 4-Hydroxylamino-2,6-dinitrotoluene + 2 NADP+ + H2O (R08014, EC 1.-.-.-). Catalysed by nitroreductase / dihydropteridine reductase: Bxe_A2684; N-ethylmaleimide reductase: Bxe_B1258, Bxe_B1269.
  Trinitrotoluene <=> 4-Hydroxylamino-2,6-dinitrotoluene. Trinitrotoluene + 2 NADH + 2 H+ <=> 4-Hydroxylamino-2,6-dinitrotoluene + 2 NAD+ + H2O (R08017, EC 1.-.-.-). Catalysed by nitroreductase / dihydropteridine reductase: Bxe_A2684; N-ethylmaleimide reductase: Bxe_B1258, Bxe_B1269.
  Trinitrotoluene <=> 2-Hydroxylamino-4,6-dinitrotoluene. Trinitrotoluene + 2 NADH + 2 H+ <=> 2-Hydroxylamino-4,6-dinitrotoluene + 2 NAD+ + H2O (R08042, EC 1.-.-.-). Catalysed by nitroreductase / dihydropteridine reductase: Bxe_A2684; N-ethylmaleimide reductase: Bxe_B1258, Bxe_B1269.
  Links (R)-(+)-Citronellal and Citronellate. (R)-(+)-Citronellal + NAD+ + H2O <=> Citronellate + NADH + H+ (R08087, EC 1.2.1.-). Catalysed by citronellol/citronellal dehydrogenase: Bxe_A1394.
  Links (S)-(-)-Citronellal and Citronellate. (S)-(-)-Citronellal + NAD+ + H2O <=> Citronellate + NADH + H+ (R08096, EC 1.2.1.-). Catalysed by citronellol/citronellal dehydrogenase: Bxe_A1394.
  2-Fluorobenzoate <=> 2-Fluorocyclohexadiene-cis,cis-1,2-diol-1-carboxylate. 2-Fluorobenzoate + NADH + H+ + Oxygen <=> 2-Fluorocyclohexadiene-cis,cis-1,2-diol-1-carboxylate + NAD+ (R08100, EC 1.14.12.10). Catalysed by benzoate/toluate 1,2-dioxygenase subunit alpha: benA; benzoate/toluate 1,2-dioxygenase subunit beta: benB; benzoate/toluate 1,2-dioxygenase reductase component: benC.
  2-Fluorobenzoate <=> 6-Fluorocyclohexadiene-cis,cis-1,2-diol-1-carboxylate. 2-Fluorobenzoate + NADH + H+ + Oxygen <=> 6-Fluorocyclohexadiene-cis,cis-1,2-diol-1-carboxylate + NAD+ (R08101, EC 1.14.12.10). Catalysed by benzoate/toluate 1,2-dioxygenase subunit alpha: benA; benzoate/toluate 1,2-dioxygenase subunit beta: benB; benzoate/toluate 1,2-dioxygenase reductase component: benC.
  3-Fluorocatechol <=> 2-Fluoro-cis,cis-muconate. 3-Fluorocatechol + Oxygen <=> 2-Fluoro-cis,cis-muconate (R08114, EC 1.13.11.1). Catalysed by catechol 1,2-dioxygenase: catA.
  2-Fluoro-cis,cis-muconate <=> 5-Fluoromuconolactone (R08119, EC 5.5.1.7). Catalysed by chloromuconate cycloisomerase: clcB.
  5-Fluoromuconolactone <=> 2-Maleylacetate. 5-Fluoromuconolactone + H2O <=> 2-Maleylacetate + Hydrofluoric acid (R08120, EC 3.1.1.45). Catalysed by carboxymethylenebutenolidase: clcD, Bxe_A3568, Bxe_A4330, Bxe_B0274, Bxe_B0548, Bxe_B2832.
  4-Fluorocatechol <=> 3-Fluoro-cis,cis-muconate. 4-Fluorocatechol + Oxygen <=> 3-Fluoro-cis,cis-muconate (R08115, EC 1.13.11.1). Catalysed by catechol 1,2-dioxygenase: catA.
  3-Fluoro-cis,cis-muconate <=> 4-Fluoromuconolactone (R08116, EC 5.5.1.1). Catalysed by muconate cycloisomerase: catB.
  4-Fluoromuconolactone <=> 2-Maleylacetate. 4-Fluoromuconolactone + H2O <=> 2-Maleylacetate + Hydrofluoric acid (R08121, EC 3.1.1.45). Catalysed by carboxymethylenebutenolidase: clcD, Bxe_A3568, Bxe_A4330, Bxe_B0274, Bxe_B0548, Bxe_B2832.
  3-Fluorobenzoate <=> 3-Fluorocyclohexadiene-cis,cis-1,2-diol-1-carboxylate. 3-Fluorobenzoate + NADH + Oxygen + H+ <=> 3-Fluorocyclohexadiene-cis,cis-1,2-diol-1-carboxylate + NAD+ (R08108, EC 1.14.12.10). Catalysed by benzoate/toluate 1,2-dioxygenase subunit alpha: benA; benzoate/toluate 1,2-dioxygenase subunit beta: benB; benzoate/toluate 1,2-dioxygenase reductase component: benC.
  3-Fluorocyclohexadiene-cis,cis-1,2-diol-1-carboxylate <=> 3-Fluorocatechol. 3-Fluorocyclohexadiene-cis,cis-1,2-diol-1-carboxylate + NAD+ <=> 3-Fluorocatechol + NADH + CO2 + H+ (R08111, EC 1.3.1.25). Catalysed by dihydroxycyclohexadiene carboxylate dehydrogenase: benD.
  3-Fluorobenzoate <=> 5-Fluorocyclohexadiene-cis,cis-1,2-diol-1-carboxylate. 3-Fluorobenzoate + NADH + H+ + Oxygen <=> 5-Fluorocyclohexadiene-cis,cis-1,2-diol-1-carboxylate + NAD+ (R08109, EC 1.14.12.10). Catalysed by benzoate/toluate 1,2-dioxygenase subunit alpha: benA; benzoate/toluate 1,2-dioxygenase subunit beta: benB; benzoate/toluate 1,2-dioxygenase reductase component: benC.
  5-Fluorocyclohexadiene-cis,cis-1,2-diol-1-carboxylate <=> 4-Fluorocatechol. 5-Fluorocyclohexadiene-cis,cis-1,2-diol-1-carboxylate + NAD+ <=> 4-Fluorocatechol + NADH + CO2 + H+ (R08112, EC 1.3.1.25). Catalysed by dihydroxycyclohexadiene carboxylate dehydrogenase: benD.
  4-Fluorobenzoate <=> 4-Fluorocyclohexadiene-cis,cis-1,2-diol-1-carboxylate. 4-Fluorobenzoate + NADH + H+ + Oxygen <=> 4-Fluorocyclohexadiene-cis,cis-1,2-diol-1-carboxylate + NAD+ (R08110, EC 1.14.12.10). Catalysed by benzoate/toluate 1,2-dioxygenase subunit alpha: benA; benzoate/toluate 1,2-dioxygenase subunit beta: benB; benzoate/toluate 1,2-dioxygenase reductase component: benC.
  4-Fluorocyclohexadiene-cis,cis-1,2-diol-1-carboxylate <=> 4-Fluorocatechol. 4-Fluorocyclohexadiene-cis,cis-1,2-diol-1-carboxylate + NAD+ <=> 4-Fluorocatechol + NADH + CO2 + H+ (R08113, EC 1.3.1.25). Catalysed by dihydroxycyclohexadiene carboxylate dehydrogenase: benD.
  L-Fucose <=> L-Fucono-1,5-lactone. L-Fucose + NAD+ <=> L-Fucono-1,5-lactone + NADH + H+ (R08926, EC 1.1.1.122). Catalysed by D-threo-aldose 1-dehydrogenase: Bxe_A2190, Bxe_B2959.
  L-Fucono-1,5-lactone <=> L-Fuconate. L-Fucono-1,5-lactone + H2O <=> L-Fuconate (R10689, EC 3.1.1.120). Catalysed by L-fucono-1,5-lactonase: Bxe_B2958.
  L-Fuconate <=> 2-Dehydro-3-deoxy-L-fuconate. L-Fuconate <=> 2-Dehydro-3-deoxy-L-fuconate + H2O (R03688, EC 4.2.1.68). Catalysed by L-fuconate dehydratase: Bxe_C1347.
  2-Dehydro-3-deoxy-L-fuconate <=> 2,4-Diketo-3-deoxy-L-fuconate. 2-Dehydro-3-deoxy-L-fuconate + NAD+ <=> 2,4-Diketo-3-deoxy-L-fuconate + NADH + H+ (R10690, EC 1.1.1.434). Catalysed by 2-dehydro-3-deoxy-L-fuconate 4-dehydrogenase: Bxe_B2957.
  Tetrachlorocatechol <=> Tetrachloro-cis,cis-muconate. Tetrachlorocatechol + Oxygen <=> Tetrachloro-cis,cis-muconate (R09134, EC 1.13.11.1). Catalysed by catechol 1,2-dioxygenase: catA.
  Tetrachloro-cis,cis-muconate <=> 2,3,5-Trichlorodienelactone. Tetrachloro-cis,cis-muconate <=> 2,3,5-Trichlorodienelactone + Hydrochloric acid (R09135, EC 5.5.1.7). Catalysed by chloromuconate cycloisomerase: clcB.
  2,3,5-Trichlorodienelactone <=> 2,3,5-Trichloromaleylacetate. 2,3,5-Trichlorodienelactone + H2O <=> 2,3,5-Trichloromaleylacetate (R09136, EC 3.1.1.45). Catalysed by carboxymethylenebutenolidase: clcD, Bxe_A3568, Bxe_A4330, Bxe_B0274, Bxe_B0548, Bxe_B2832.
  2,3,5-Trichloromaleylacetate <=> 2,4-Dichloro-3-oxoadipate. 2,3,5-Trichloromaleylacetate + 2 NADH + 2 H+ <=> 2,4-Dichloro-3-oxoadipate + 2 NAD+ + Hydrochloric acid (R09137, EC 1.3.1.32). Catalysed by maleylacetate reductase: clcE.
  2,3,5-Trichloromaleylacetate <=> 2,4-Dichloro-3-oxoadipate. 2,3,5-Trichloromaleylacetate + 2 NADPH + 2 H+ <=> 2,4-Dichloro-3-oxoadipate + 2 NADP+ + Hydrochloric acid (R09138, EC 1.3.1.32). Catalysed by maleylacetate reductase: clcE.
  Benzo[a]pyrene <=> Benzo[a]pyrene-cis-9,10-dihydrodiol. Benzo[a]pyrene + Oxygen + NADH + H+ <=> Benzo[a]pyrene-cis-9,10-dihydrodiol + NAD+ (R09159, EC 1.14.12.12). Catalysed by naphthalene 1,2-dioxygenase ferredoxin component: Bxe_C0940.
  3,5-Dichloro-2-methylmuconate <=> 3,5-Dichloro-2-methylmuconolactone (R09215, EC 5.5.1.7). Catalysed by chloromuconate cycloisomerase: clcB.
  3,5-Dichloro-2-methylmuconolactone <=> 3-Chloro-2-methyldienelactone. 3,5-Dichloro-2-methylmuconolactone <=> 3-Chloro-2-methyldienelactone + Hydrochloric acid (R09217, EC 5.5.1.7). Catalysed by chloromuconate cycloisomerase: clcB.
  3-Chloro-2-methyldienelactone <=> 3-Chloro-2-methylmaleylacetate. 3-Chloro-2-methyldienelactone + H2O <=> 3-Chloro-2-methylmaleylacetate (R09220, EC 3.1.1.45). Catalysed by carboxymethylenebutenolidase: clcD, Bxe_A3568, Bxe_A4330, Bxe_B0274, Bxe_B0548, Bxe_B2832.
  3,5-Dichloro-2-methylmuconate <=> 2-Chloro-5-methyl-cis-dienelactone. 3,5-Dichloro-2-methylmuconate <=> 2-Chloro-5-methyl-cis-dienelactone + Hydrochloric acid (R09221, EC 5.5.1.7). Catalysed by chloromuconate cycloisomerase: clcB.
  2-Chloro-5-methyl-cis-dienelactone <=> 2-Chloro-5-methylmaleylacetate. 2-Chloro-5-methyl-cis-dienelactone + H2O <=> 2-Chloro-5-methylmaleylacetate (R09222, EC 3.1.1.45). Catalysed by carboxymethylenebutenolidase: clcD, Bxe_A3568, Bxe_A4330, Bxe_B0274, Bxe_B0548, Bxe_B2832.
  2-Chloro-5-methylmaleylacetate <=> 5-Methylmaleylacetate. 2-Chloro-5-methylmaleylacetate + NADH + H+ <=> 5-Methylmaleylacetate + NAD+ + Hydrochloric acid (R09223, EC 1.3.1.32). Catalysed by maleylacetate reductase: clcE.
  5-Methylmaleylacetate <=> 2-Methyl-3-oxoadipate. 5-Methylmaleylacetate + NADH + H+ <=> 2-Methyl-3-oxoadipate + NAD+ (R09224, EC 1.3.1.32). Catalysed by maleylacetate reductase: clcE.
  2,4-Dinitrotoluene <=> 4-Methyl-5-nitrocatechol. 2,4-Dinitrotoluene + NADH + Oxygen + H+ <=> 4-Methyl-5-nitrocatechol + NAD+ + Nitrite (R09233, EC 1.14.12.24). Catalysed by naphthalene 1,2-dioxygenase ferredoxin component: Bxe_C0940.
  Ethanol <=> Acetaldehyde. Ethanol + Ubiquinone <=> Acetaldehyde + Ubiquinol (R09479, EC 1.1.5.5). Catalysed by alcohol dehydrogenase (quinone), cytochrome c subunit: Bxe_A4096, Bxe_B1689, Bxe_B2504.
  3,4-Didehydroadipyl-CoA semialdehyde <=> 3,4-Didehydroadipyl-CoA. 3,4-Didehydroadipyl-CoA semialdehyde + NADP+ + H2O <=> 3,4-Didehydroadipyl-CoA + NADPH + H+ (R09554, EC 1.2.1.77). Catalysed by 3,4-dehydroadipyl-CoA semialdehyde dehydrogenase: Bxe_A1420, Bxe_C0895.
  1D-chiro-Inositol <=> 1-Keto-D-chiro-inositol. 1D-chiro-Inositol + NAD+ <=> 1-Keto-D-chiro-inositol + NADH + H+ (R09951, EC 1.1.1.369). Catalysed by myo-inositol 2-dehydrogenase / D-chiro-inositol 1-dehydrogenase: Bxe_A1331, Bxe_A1332.
  Links beta-Citronellol and (R)-(+)-Citronellal. beta-Citronellol + NAD+ <=> (R)-(+)-Citronellal + NADH + H+ (R10125, EC 1.1.1.-). Catalysed by citronellol/citronellal dehydrogenase: Bxe_A1394.
  Links (-)-Citronellol and (S)-(-)-Citronellal. (-)-Citronellol + NAD+ <=> (S)-(-)-Citronellal + NADH + H+ (R10126, EC 1.1.1.-). Catalysed by citronellol/citronellal dehydrogenase: Bxe_A1394.
  Methanesulfonic acid <=> Sulfite. Methanesulfonic acid + Reduced FMN + Oxygen <=> FMN + Sulfite + H2O + Formaldehyde (R10206, EC 1.14.14.34, 1.14.14.5). Catalysed by FMN reductase: Bxe_B1014; alkanesulfonate monooxygenase: Bxe_A2493, Bxe_B1542, Bxe_B2634, Bxe_C0985.
  Furfural <=> 2-Furoate. Furfural + H2O + Oxygen <=> 2-Furoate + Hydrogen peroxide (R10212). Catalysed by 5-(hydroxymethyl)furfural/furfural oxidase: Bxe_B1504.
  2-Furoate <=> 2-Furoyl-CoA. ATP + 2-Furoate + CoA <=> AMP + Diphosphate + 2-Furoyl-CoA (R02986, EC 6.2.1.31). Catalysed by 2-furoate---CoA ligase: Bxe_A2076.
  2-Furoyl-CoA <=> S-(5-Hydroxy-2-furoyl)-CoA. 2-Furoyl-CoA + Acceptor + H2O <=> S-(5-Hydroxy-2-furoyl)-CoA + Reduced acceptor (R02987, EC 1.3.99.8). Catalysed by 2-furoyl-CoA dehydrogenase large subunit: Bxe_A2073; 2-furoyl-CoA dehydrogenase FAD binding subunit: Bxe_A2074; 2-furoyl-CoA dehydrogenase 2Fe-2S iron sulfur subunit: Bxe_A2075.
  2-Oxoglutaryl-CoA <=> 2-Oxoglutarate. 2-Oxoglutaryl-CoA + H2O <=> 2-Oxoglutarate + CoA (R10210). Catalysed by 2-oxoglutaroyl-CoA hydrolase: Bxe_A2077.
  L-Rhamnose <=> L-Rhamnono-1,4-lactone. L-Rhamnose + NADP+ <=> L-Rhamnono-1,4-lactone + NADPH + H+ (R10788, EC 1.1.1.377, 1.1.1.378). Catalysed by L-rhamnose 1-dehydrogenase: Bxe_B1031.
  5-Hydroxymethyl-2-furaldehyde <=> 2,5-Furandicarboxylate. 5-Hydroxymethyl-2-furaldehyde + 3 Oxygen + 2 H2O <=> 2,5-Furandicarboxylate + 3 Hydrogen peroxide (R10858, EC 1.1.3.47). Catalysed by 5-(hydroxymethyl)furfural/furfural oxidase: Bxe_B1504.
  2,5-Furandicarboxylate <=> 2-Furoate. 2,5-Furandicarboxylate <=> 2-Furoate + CO2 (R10213). Catalysed by 2,5-furandicarboxylate decarboxylase 1: Bxe_A2071; 2,5-furandicarboxylate decarboxylase 2: Bxe_A2072.
  L-Rhamnose <=> L-Rhamnono-1,4-lactone. L-Rhamnose + NAD+ <=> L-Rhamnono-1,4-lactone + NADH + H+ (R10995, EC 1.1.1.378). Catalysed by L-rhamnose 1-dehydrogenase: Bxe_B1031.
  2,4-Dimethylphenol <=> 4-Hydroxy-3-methylbenzaldehyde. 2,4-Dimethylphenol + 4 Oxidized azurin + H2O <=> 4-Hydroxy-3-methylbenzaldehyde + 4 Reduced azurin + 4 H+ (R11194, EC 1.17.9.1). Catalysed by 4-cresol dehydrogenase (hydroxylating) flavoprotein subunit: Bxe_A2781.
  Oxamate <=> Ammonia + Oxalate. Oxamate + H2O <=> Oxalate + Ammonia (R11617, EC 3.5.1.126). Catalysed by oxamate amidohydrolase: Bxe_B1050.
  3,24-Dioxocholest-4-en-26-oyl-CoA <=> 3-Oxochol-4-en-24-oyl-CoA. 3,24-Dioxocholest-4-en-26-oyl-CoA + CoA <=> 3-Oxochol-4-en-24-oyl-CoA + Propanoyl-CoA (R13467, EC 2.3.1.16). Catalysed by acetyl-CoA acyltransferase: Bxe_A2273, Bxe_A2764, Bxe_A4036, Bxe_C0597.
  3,22-Dioxochol-4-en-24-oyl-CoA <=> 3-Oxopregnene-20-carboxyl-CoA. 3,22-Dioxochol-4-en-24-oyl-CoA + CoA <=> 3-Oxopregnene-20-carboxyl-CoA + Acetyl-CoA (R13471, EC 2.3.1.16). Catalysed by acetyl-CoA acyltransferase: Bxe_A2273, Bxe_A2764, Bxe_A4036, Bxe_C0597.
  3-Oxo-4,17-pregnadiene-20-carboxyl-CoA <=> 17-Hydroxy-3-oxo-4-pregnene-20-carboxyl-CoA. 3-Oxo-4,17-pregnadiene-20-carboxyl-CoA + H2O <=> 17-Hydroxy-3-oxo-4-pregnene-20-carboxyl-CoA (R13473, EC 4.2.1.-). Catalysed by 3-oxo-4,17-pregnadiene-20-carboxyl-CoA hydratase alpha subunit: Bxe_C0510.
  17-Hydroxy-3-oxo-4-pregnene-20-carboxyl-CoA <=> Androstenedione. 17-Hydroxy-3-oxo-4-pregnene-20-carboxyl-CoA <=> Androstenedione + Propanoyl-CoA (R13474, EC 4.1.3.-). Catalysed by 17-hydroxy-3-oxo-4-pregnene-20-carboxyl-CoA lyase: Bxe_C0511.
  3-[(3aS,4S,5R,7aS)-5-Hydroxy-7a-methyl-1-oxooctahydro-1H-inden-4-yl]-3-oxopropanoyl-CoA <=> (3aS,4S,5R,7aS)-5-Hydroxy-7a-methyl-1-oxooctahydro-1H-indene-4-carboxyl-CoA + Acetyl-CoA. 3-[(3aS,4S,5R,7aS)-5-Hydroxy-7a-methyl-1-oxooctahydro-1H-inden-4-yl]-3-oxopropanoyl-CoA + CoA <=> (3aS,4S,5R,7aS)-5-Hydroxy-7a-methyl-1-oxooctahydro-1H-indene-4-carboxyl-CoA + Acetyl-CoA (R13479, EC 2.3.1.16). Catalysed by acetyl-CoA acyltransferase: Bxe_A2273, Bxe_A2764, Bxe_A4036, Bxe_C0597.
  9-Carboxy-6-methyl-3,7-dioxononanoyl-CoA <=> 7-Carboxy-4-methyl-5-oxoheptanoyl-CoA. 9-Carboxy-6-methyl-3,7-dioxononanoyl-CoA + CoA <=> 7-Carboxy-4-methyl-5-oxoheptanoyl-CoA + Acetyl-CoA (R13483, EC 2.3.1.16). Catalysed by acetyl-CoA acyltransferase: Bxe_A2273, Bxe_A2764, Bxe_A4036, Bxe_C0597.
  4-Nitrobenzoate <=> 4-Hydroxylaminobenzoate. 4-Nitrobenzoate + 2 NADPH + 2 H+ <=> 4-Hydroxylaminobenzoate + 2 NADP+ + H2O (R13557, EC 1.7.1.-). Catalysed by 4-nitrobenzoate reductase: Bxe_B0222.
  Guanidine <=> Carboxyguanidine. ATP + Guanidine + HCO3- <=> ADP + Orthophosphate + Carboxyguanidine (R13626, EC 6.3.4.26). Catalysed by urea/guanidine carboxylase: Bxe_B1384.
  Carboxyguanidine <=> Urea-1-carboxylate. Carboxyguanidine + H2O <=> Urea-1-carboxylate + Ammonia (R13628, EC 3.5.1.140). Catalysed by carboxyguanidine deiminase: Bxe_B1382; carboxyguanidine deiminase: Bxe_B1383.
  Triuret <=> 1-Carboxybiuret. Triuret + H2O <=> 1-Carboxybiuret + Ammonia (R13636, EC 3.5.2.-). Catalysed by triuret hydrolase: Bxe_B1373.

[Other genes on the map]
  Bxe_A3539: Alpha-methylacyl-CoA racemase [K01796; EC 5.1.99.4]
  Bxe_B2372: Alpha-methylacyl-CoA racemase [K01796; EC 5.1.99.4]
  Bxe_B2731: Alpha-methylacyl-CoA racemase [K01796; EC 5.1.99.4]
  Bxe_C0282: Alpha-methylacyl-CoA racemase [K01796; EC 5.1.99.4]
  Bxe_B0865: RbsD or FucU transport [K02431; EC 5.1.3.29]
  Bxe_C1273: sugar binding or transport, RbsD/FucU [K02431; EC 5.1.3.29]
  Bxe_A1558: Ferredoxin, 2Fe-2S type [K04755]
  Bxe_A3592: Putative ferredoxin [K04755]
  Bxe_B1439: (2FE-2S) ferredoxin [K04755]
  Bxe_B1458: Putative (2Fe-2S) ferredoxin [K04755]
  Bxe_C0601: Putative ferredoxin [K04755]
  Bxe_B2418a: Hypothetical protein [K16256]
  Bxe_B2418: Putative MxaC-like protein [K16257]
  Bxe_B2417: Putative MxaK-like protein [K16258]
  Bxe_B2416: Putative MxaL-like protein [K16259]
  Bxe_B2739: Short-chain dehydrogenase/reductase SDR [K28225; EC 1.1.-.-]

[Modules complete in this genome]
  Pentose phosphate pathway (Pentose phosphate cycle) (M00004)
  Pentose phosphate pathway, oxidative phase, glucose-6P => ribulose-5P (M00006)
  Pentose phosphate pathway, non-oxidative phase, fructose-6P => ribose-5P (M00007)
  Entner-Doudoroff pathway, glucose-6P => glyceraldehyde-3P + pyruvate (M00008)
  Assimilatory sulfate reduction, sulfate => H2S (M00176)
  Homoprotocatechuate degradation, homoprotocatechuate => 2-oxohept-3-enedioate (M00533)
  Cumate degradation, p-cumate => 2-oxopent-4-enoate + 2-methylpropanoate (M00539)
  Biphenyl degradation, biphenyl => 2-oxopent-4-enoate + benzoate (M00543)
  Trans-cinnamate degradation, trans-cinnamate => acetyl-CoA (M00545)
  Cymene degradation, p-cymene => p-cumate (M00419)
  Dissimilatory nitrate reduction, nitrate => ammonia (M00530)
  Benzoate degradation, benzoate => catechol / methylbenzoate => methylcatechol (M00551)
  Anthranilate degradation, anthranilate => catechol (M00637)
  Catechol ortho-cleavage, catechol => 3-oxoadipate (M00568)
  Phosphate acetyltransferase-acetate kinase pathway, acetyl-CoA => acetate (M00579)
  CAM (Crassulacean acid metabolism), dark (M00168)
  Reductive pentose phosphate cycle (Calvin cycle) (M00165)
  CAM (Crassulacean acid metabolism), light (M00169)
  Nitrogen fixation, nitrogen => ammonia (M00175)
  Ectoine degradation, ectoine => aspartate (M00919)
  Methylcitrate cycle (M00982)

[Related pathways]
  Glycolysis / Gluconeogenesis; Citrate cycle (TCA cycle); Pentose phosphate pathway; Fructose and mannose metabolism; Ascorbate and aldarate metabolism; Purine metabolism; Glycine, serine and threonine metabolism; Lysine biosynthesis; Lysine degradation; Tyrosine metabolism; Phenylalanine metabolism; Chlorocyclohexane and chlorobenzene degradation; Benzoate degradation; Fluorobenzoate degradation; Furfural degradation; Phosphonate and phosphinate metabolism; Inositol phosphate metabolism; Pyruvate metabolism; Dioxin degradation; Xylene degradation; Toluene degradation; Polycyclic aromatic hydrocarbon degradation; Chloroalkane and chloroalkene degradation; Naphthalene degradation; Aminobenzoate degradation; Glyoxylate and dicarboxylate metabolism; Nitrotoluene degradation; Ethylbenzene degradation; Styrene degradation; Methane metabolism; Carbon fixation in photosynthetic organisms; Vitamin B6 metabolism; Nicotinate and nicotinamide metabolism; Atrazine degradation; Limonene degradation; Pinene, camphor and geraniol degradation; Nitrogen metabolism; Sulfur metabolism; Caprolactam degradation
